AGORA2 Lachnobacterium bovis NK4B19: Glutamate metabolism
Organism: Lachnobacterium bovis NK4B19
5 reactions and 8 genes.
Reactions are grouped by the subsystem they have in other AGORA2 strains.

reaction | equation | compartment | EC | gene rule | PMID
glutamate racemase | D-Glutamate ⇌ L-glutamate | cytoplasm | 5.1.1.3 | G620_RS0109215 | -
Glutamine Synthetase | ATP + L-glutamate + Ammonium → ADP + L-glutamine + proton + hydrogenphosphate | cytoplasm | 6.3.1.2 | G620_RS0103790 or G620_RS0105555 | -
glutaminase | L-glutamine + Water → L-glutamate + Ammonium | cytoplasm | 1.4.1.13, 1.4.7.1, 3.5.1.2, 3.5.1.38, 4.3.3.6, 6.3.4.2, 6.3.5.2, 6.3.5.4, 6.3.5.5 | G620_RS0107970 | -
glutamate dehydrogenase (NADP) | L-glutamate + Water + Nicotinamide adenine dinucleotide phosphate ⇌ 2-Oxoglutarate + proton + Nicotinamide adenine dinucleotide phosphate - reduced + Ammonium | cytoplasm | 1.4.1.4 | G620_RS0106310 | -
L-Glutamate:NADP+ oxidoreductase (transaminating) | 2 L-glutamate + Nicotinamide adenine dinucleotide phosphate ⇌ 2-Oxoglutarate + L-glutamine + proton + Nicotinamide adenine dinucleotide phosphate - reduced | cytoplasm | 1.4.1.13 | (G620_RS0101540 or G620_RS0110660) and G620_RS0101545 | -